Unassigned in Escherichia coli KTE172
Subsystem of AGORA2 Escherichia coli KTE172, a genome-scale metabolic model of Escherichia coli KTE172, version 2.01. It holds 5 reactions and 4 genes.

reaction | equation | compartment | EC | gene rule | PMID
Propanoate:CoA ligase (AMP-forming) irreversible | ATP + H+ + Propionate → Propinol adenylate + Diphosphate | cytosol | - | G434_RS07930 | -
Propinol Adenylate:Coa Ligase (AMP-Forming) Ec:6.2.1.17 Ec:6.2.1.1 | Propinol adenylate + CoA ⇌ AMP + H+ + Propanoyl-CoA | cytosol | 6.2.1.17 | G434_RS07930 | -
ATP:(R)-Glycerate 3-Phosphotransferase Ec:2.7.1.31 | ATP + D-glycerate → 3-Phospho-D-glycerate + ADP + H+ | cytosol | 2.7.1.31 | G434_RS03425 | -
Isocitrate:NADP+ Oxidoreductase (Decarboxylating) Ec:1.1.1.42 | Isocitrate + NADP+ ⇌ oxalatosuccinate(3-) + H+ + NADPH | cytosol | 1.1.1.42 | G434_RS00255 or G434_RS26750 | -
Oxalosuccinate:NADP+ Oxidoreductase (Decarboxylating) Ec:1.1.1.42 | oxalatosuccinate(3-) + H+ → 2-Oxoglutarate + CO2 | cytosol | 1.1.1.42 | G434_RS26750 or G434_RS00255 | -